Riboflavin metabolism in Sinorhizobium meliloti 1021
Subsystem of Sinorhizobium_meliloti_1021 (zoey-rw/soil_microbe_GEMs), a genome-scale metabolic model of Sinorhizobium meliloti 1021. It holds 10 reactions and 7 genes.
The model file names no subsystems; reactions are grouped by the subsystem or pathway that their identifiers have in BiGG, VMH, KEGG or MetaCyc, so a group may be only a fragment of its pathway.

reaction | equation | compartment | EC | gene rule | PMID
rxn00300: GTP cyclohydrolase II | 3 H2O + GTP → PPi + Formate + 2 H+ + 2,5-Diamino-6-(5'-phosphoribosylamino)-4-pyrimidineone | cytoplasm | 3.5.4.25 | COBRAProtein457 or unknown gene | -
rxn02475: Diaminohydroxyphosphoribosylaminopyrimidine deaminase | H2O + H+ + 2,5-Diamino-6-(5'-phosphoribosylamino)-4-pyrimidineone → NH3 + 5-Amino-6--5-phosphoribosylaminouracil | cytoplasm | 3.5.4.26 | COBRAProtein846 | -
rxn02474: 5-amino-6-(5-phosphoribosylamino)uracil reductase | NADP + 5-Amino-6--5-phosphoribitylaminouracil ⇌ NADPH + H+ + 5-Amino-6--5-phosphoribosylaminouracil | cytoplasm | 1.1.1.193 | COBRAProtein846 | -
rxn05039: 5-amino-6-(5-phospho-D-ribitylamino)uracil phosphatase | H2O + 5-Amino-6--5-phosphoribitylaminouracil → Phosphate + 4--1-D-Ribitylamino-5-aminouracil | cytoplasm | 3.1.3.104 | unknown gene | -
rxn03080: 6,7-dimethyl-8-ribityllumazine synthase | 4--1-D-Ribitylamino-5-aminouracil + 3-4-dihydroxy-2-butanone4-phosphate ⇌ 2 H2O + Phosphate + H+ + 6-7-Dimethyl-8--1-D-ribityllumazine | cytoplasm | 2.5.1.9 | COBRAProtein808 or COBRAProtein848 | -
rxn00048: Riboflavin synthase | H+ + 2 6-7-Dimethyl-8--1-D-ribityllumazine → Riboflavin + 4--1-D-Ribitylamino-5-aminouracil | cytoplasm | 2.5.1.9 | COBRAProtein847 or unknown gene | -
rxn00392: Riboflavin kinase | ATP + Riboflavin ⇌ ADP + FMN + H+ | cytoplasm | 2.7.1.26 | COBRAProtein647 | -
rxn00122: FMN adenylyltransferase | ATP + FMN + H+ → PPi + FAD | cytoplasm | 2.7.7.2 | COBRAProtein647 | -
rxn05040: 3,4-Dihydroxy-2-butanone 4-phosphate synthase | D-Ribulose5-phosphate → Formate + H+ + 3-4-dihydroxy-2-butanone4-phosphate | cytoplasm | 4.1.99.12 | COBRAProtein457 or unknown gene | -
rxnBluB: 5,6-dimethylbenzimidazole synthase | NADH + O2 + FMNH2 → H2O + NAD + D-Erythrose4-phosphate + Malonylurea + Dimethylbenzimidazole | cytoplasm | 1.13.11.79 | COBRAProtein492 | -

Genes: COBRAProtein457, COBRAProtein846, COBRAProtein808, COBRAProtein848, COBRAProtein847, COBRAProtein647, COBRAProtein492